iECD_1391 (pascalaldo/bigg_models_data): Transport
Organism: an organism or community that the file does not name
23 reactions and 22 genes.
The model file names no subsystems; reactions are grouped by the subsystem or pathway that their identifiers have in BiGG, VMH, KEGG or MetaCyc, so a group may be only a fragment of its pathway.

1. D-lactate transport via diffusion (extracellular to periplasm)
   D-Lactate [extracellular space] ⇌ D-Lactate [periplasm]
   Genes: ECD_00238 or ECD_00933 or ECD_01348 or ECD_02142

2. D-lactate transport via proton symport (periplasm)
   H+ [periplasm] + D-Lactate [periplasm] ⇌ H+ [cytosol] + D-Lactate [cytosol]
   Genes: ECD_03461 or ECD_02843

3. DsbA protein reoxidation reaction (aerobic)
   periplasmic protein disulfide isomerase I (reduced) [periplasm] + Ubiquinone-8 [cytosol] → periplasmic protein disulfide isomerase I (oxidized) [periplasm] + Ubiquinol-8 [cytosol]
   Genes: ECD_03746 and ECD_01160

4. DsbA protein reoxidation reaction (anaerobic)
   periplasmic protein disulfide isomerase I (reduced) [periplasm] + Menaquinone 8 [cytosol] → periplasmic protein disulfide isomerase I (oxidized) [periplasm] + Menaquinol 8 [cytosol]
   Genes: ECD_03746 and ECD_01160

5. D-glucose transport via diffusion (extracellular to periplasm) irreversible
   D-Glucose [extracellular space] → D-Glucose [periplasm]
   Genes: ECD_03908

6. L-lactate transport via diffusion (extracellular to periplasm)
   L-Lactate [extracellular space] ⇌ L-Lactate [periplasm]
   Genes: ECD_00933 or ECD_01348 or ECD_02142 or ECD_00238

7. L-lactate reversible transport via proton symport (periplasm)
   H+ [periplasm] + L-Lactate [periplasm] ⇌ H+ [cytosol] + L-Lactate [cytosol]
   Genes: ECD_03461 or ECD_02843

8. Enterobactin secretion
   Enterochelin [periplasm] + H+ [periplasm] → Enterochelin [extracellular space] + H+ [cytosol]
   Genes: ECD_02907

9. Octadecenoate transport via proton symport
   H+ [periplasm] + octadecenoate (n-C18:1) [periplasm] → H+ [cytosol] + octadecenoate (n-C18:1) [cytosol]
   Genes: ECD_02272

10. betaine (glycine betaine) transport in/out via proton symport
   Glycine betaine [periplasm] + H+ [periplasm] ⇌ Glycine betaine [cytosol] + H+ [cytosol]
   Genes: ECD_03982

11. Hexadecanoate transport via proton symport
   H+ [periplasm] + Hexadecanoate (n-C16:0) [periplasm] → H+ [cytosol] + Hexadecanoate (n-C16:0) [cytosol]
   Genes: ECD_02268

12. 1-deoxy-d-xyluose transport
   1-deoxy-D-xylulose [extracellular space] ⇌ 1-deoxy-D-xylulose [periplasm]
   Genes: ECD_00238 or ECD_01348 or ECD_02142

13. Chitobiose transport via PTS
   Chitobiose [periplasm] + Phosphoenolpyruvate [cytosol] → chitobiose-6-phosphate [cytosol] + Pyruvate [cytosol]
   Genes: ECD_01705 and ECD_01707 and ECD_01706 and ECD_02315 and ECD_02316 Closed in the default model.

14. Nicotinamide riboside transport
   N-Ribosylnicotinamide [periplasm] → N-Ribosylnicotinamide [cytosol]
   Genes: ECD_00704

15. Octadecanoate transport via proton symport
   H+ [periplasm] + octadecanoate (n-C18:0) [periplasm] → H+ [cytosol] + octadecanoate (n-C18:0) [cytosol]
   Genes: ECD_02272

16. L-gulonate transport
   L-gulonate [extracellular space] ⇌ L-gulonate [periplasm]
   Genes: ECD_00238 or ECD_01348 or ECD_02142

17. Tetradecanoate transport via proton symport
   H+ [periplasm] + tetradecanoate (n-C14:0) [periplasm] → H+ [cytosol] + tetradecanoate (n-C14:0) [cytosol]
   Genes: ECD_02273

18. Dodecanoate transport via proton symport
   Dodecanoate (n-C12:0) [periplasm] + H+ [periplasm] → Dodecanoate (n-C12:0) [cytosol] + H+ [cytosol]
   Genes: ECD_02273

19. myo-inositol transport
   H+ [periplasm] + myo-Inositol [periplasm] → H+ [cytosol] + myo-Inositol [cytosol]

20. tricarballylate transport into periplasm
   tricarballylate [extracellular space] → tricarballylate [periplasm]

21. L-leucine transport in via sodium symport
   L-Leucine [periplasm] + Sodium [periplasm] ⇌ L-Leucine [cytosol] + Sodium [cytosol]
   Genes: ECD_00349

22. 4-hydroxy-L-threonine transport
   4-Hydroxy-L-threonine [extracellular space] ⇌ 4-Hydroxy-L-threonine [periplasm]
   Genes: ECD_00238 or ECD_01348 or ECD_02142

23. agmatine/putrescine antiporter (periplasm)
   Agmatine [periplasm] + Putrescine [cytosol] ⇌ Agmatine [cytosol] + Putrescine [periplasm]
   Genes: ECD_00537

Genes: ECD_03461, ECD_02843, ECD_00238, ECD_00933, ECD_01348, ECD_02142, ECD_03746, ECD_01160, ECD_03908, ECD_02907, ECD_02272, ECD_03982, ECD_02268, ECD_01705, ECD_01707, ECD_01706, ECD_02315, ECD_02316, ECD_00704, ECD_02273, ECD_00349, ECD_00537